Pentose phosphate pathway in Salmonella enterica subsp enterica serovar Paratyphi C strain
Subsystem of AGORA2 Salmonella enterica subsp enterica serovar Paratyphi C strain, a genome-scale metabolic model of Salmonella enterica subsp enterica serovar Paratyphi C strain, version 2.01. It holds 32 reactions and 47 genes.

- 5-Dehydro-D-gluconate + proton + Nicotinamide adenine dinucleotide phosphate - reduced <-> D-gluconate + Nicotinamide adenine dinucleotide phosphate in the cytosol. 5-dehydro-D-gluconate reductase (EC 1.1.1.69), encoded by SPC_RS23000 or WP_000998704.1.
- Gluconolactone + Water <-> D-gluconate + proton in the cytosol. D-Glucono-1,5-lactone lactonohydrolase (EC 3.1.1.17), encoded by WP_000210997.1.
- D-gluconate -> 2-Dehydro-3-deoxy-D-gluconate + Water in the cytosol. Gluconate dehydratase (EC 4.2.1.39), encoded by WP_024131655.1 or WP_001273712.1.
- ATP + D-gluconate -> 6-Phospho-D-gluconate + ADP + proton in the cytosol. gluconokinase (EC 2.7.1.12), encoded by (SPC_RS23010 or SPC_RS17940 or WP_000108342.1) or (WP_000108342.1 or SPC_RS23010 or SPC_RS17940).
- 6-Phospho-D-gluconate -> 2-Dehydro-3-deoxy-D-gluconate 6-phosphate + Water in the cytosol. 6-phosphogluconate dehydratase (EC 4.2.1.12), encoded by 476213.4.1880_2.peg.
- 2-Dehydro-3-deoxy-D-gluconate 6-phosphate -> Glyceraldehyde 3-phosphate + Pyruvate in the cytosol. 2-dehydro-3-deoxy-phosphogluconate aldolase (EC 4.1.2.14), no gene assigned.
- Glyceraldehyde 3-phosphate + Sedoheptulose 7-phosphate <-> D-Erythrose 4-phosphate + D-Fructose 6-phosphate in the cytosol. Transaldolase (EC 2.2.1.2), encoded by 476213.4.1237_41.peg or 476213.4.65_41.peg.
- Sedoheptulose 1,7-bisphosphate <-> Dihydroxyacetone phosphate + D-Erythrose 4-phosphate in the cytosol. Sedoheptulose 1,7-bisphosphate D-glyceraldehyde-3-phosphate-lyase (EC 4.1.2.13), encoded by SPC_RS15580 or SPC_RS07820.
- D-Erythrose 4-phosphate + D-xylulose 5-phosphate(2-) <-> D-Fructose 6-phosphate + Glyceraldehyde 3-phosphate in the cytosol. Transketolase (EC 2.2.1.1), encoded by 476213.4.1236_42.peg or 476213.4.1407_44.peg or 476213.4.1408_43.peg or 476213.4.3205_42.peg.
- proton + Thiamine diphosphate + D-xylulose 5-phosphate(2-) <-> alpha,beta-Dihydroxyethyl-ThDP + Glyceraldehyde 3-phosphate in the cytosol. D-xylulose-5-phosphate:thiamin diphosphate glycolaldehydetransferase, encoded by WP_000006777.1.
- alpha-D-Ribose 5-phosphate + D-xylulose 5-phosphate(2-) <-> Glyceraldehyde 3-phosphate + Sedoheptulose 7-phosphate in the cytosol. Transketolase (EC 2.2.1.1), encoded by 476213.4.1236_42.peg or 476213.4.1407_44.peg or 476213.4.1408_43.peg or 476213.4.3205_42.peg.
- ATP + Sedoheptulose 7-phosphate -> ADP + proton + Sedoheptulose 1,7-bisphosphate in the cytosol. ATPSedoheptulose 7-phosphate 1-phosphotransferase (EC 2.7.1.11), encoded by SPC_RS20760.
- 6-Phospho-D-gluconate + Nicotinamide adenine dinucleotide phosphate -> Carbon dioxide + Nicotinamide adenine dinucleotide phosphate - reduced + D-ribulose 5-phosphate(2-) in the cytosol. Phosphogluconate Dehydrogenase (EC 1.1.1.351, 1.1.1.44), encoded by 476213.4.1674_18.peg.
- D-ribulose 5-phosphate(2-) <-> D-xylulose 5-phosphate(2-) in the cytosol. Ribulose 5-Phosphate 3-Epimerase (EC 5.1.3.1), encoded by SPC_RS17660 or SPC_RS20845 or WP_000816284.1.
- alpha-D-Ribose 5-phosphate <-> D-ribulose 5-phosphate(2-) in the cytosol. Ribose-5-Phosphate Isomerase (EC 5.3.1.6), no gene assigned.
- ATP + 2-deoxy-D-ribose -> 2-deoxy-D-ribose 5-phosphate(2-) + ADP + proton in the cytosol. Deoxyribokinase (EC 2.7.1.15), encoded by SPC_RS19230 or WP_015899461.1 or SPC_RS18240 or WP_000817628.1 or WP_000350272.1 or WP_000844738.1 or SPC_RS19700.
- 2-deoxy-D-ribose 5-phosphate(2-) -> Acetaldehyde + Glyceraldehyde 3-phosphate in the cytosol. Deoxyribose-Phosphate Aldolase (EC 4.1.2.4), no gene assigned.
- 2-Deoxy-D-ribose 1-phosphate <-> 2-deoxy-D-ribose 5-phosphate(2-) in the cytosol. 2-Deoxy-D-Ribose 1-Phosphate 1, 5-Phosphomutase Ec:5.4.2.7, encoded by (SPC_RS23455 or WP_000816459.1) or SPC_RS22345.
- D-Glucose 6-phosphate + Nicotinamide adenine dinucleotide phosphate -> 6-phospho-D-glucono-1,5-lactone + proton + Nicotinamide adenine dinucleotide phosphate - reduced in the cytosol. glucose 6-phosphate dehydrogenase, encoded by SPC_RS09140 or WP_000301711.1.
- 6-phospho-D-glucono-1,5-lactone + Water -> 6-Phospho-D-gluconate + proton in the cytosol. 6-Phosphogluconolactonase (EC 3.1.1.31), encoded by 476213.4.838_32.peg.
- D-glucose [periplasm] + Water [periplasm] + Ubiquinone-8 [cytosol] -> D-gluconate [periplasm] + proton [periplasm] + Ubiquinol-8 [cytosol]. Glucose dehydrogenase (ubiquinone-8 as acceptor), periplasmatic, no gene assigned.
- beta D-glucose + Menaquinone 8 <-> Gluconolactone + Menaquinol 8 in the cytosol. beta-D-Glucose:quinone 1-oxoreductase (menaquinone), encoded by 476213.4.239_17.peg or 476213.4.917_17.peg.
- beta D-glucose + Ubiquinone-8 -> Gluconolactone + Ubiquinol-8 in the cytosol. beta-D-Glucose:quinone 1-oxoreductase (ubiquinone), irreversible, encoded by 476213.4.239_17.peg or 476213.4.917_17.peg.
- Sedoheptulose + ATP <-> Sedoheptulose 1-phosphate + ADP + proton in the cytosol. ATP:Sedoheptulose 1-Phosphotransferase (EC 2.7.1.3), encoded by SPC_RS19750.
- 5-Dehydro-D-gluconate + proton + Nicotinamide adenine dinucleotide - reduced <-> L-Idonate + Nicotinamide adenine dinucleotide in the cytosol. L-idonate 5-dehydrogenase (EC 1.1.1.264), encoded by (WP_000453360.1 or SPC_RS23005) or (WP_000453360.1 or SPC_RS23005).
- 5-Dehydro-D-gluconate + proton + Nicotinamide adenine dinucleotide phosphate - reduced -> L-Idonate + Nicotinamide adenine dinucleotide phosphate in the cytosol. L-indonate 5-dehydrogenase (NADP) (EC 1.1.1.264), encoded by (WP_000453360.1 or SPC_RS23005) or (SPC_RS23005 or WP_000453360.1).
- alpha-D-Ribose 1-phosphate <-> alpha-D-Ribose 5-phosphate in the cytosol. Phosphopentomutase (EC 5.4.2.-, 5.4.2.2, 5.4.2.7), encoded by (WP_000816459.1 or SPC_RS23455) or SPC_RS22345.
- ATP + alpha-D-Ribose 5-phosphate <-> AMP + proton + 5-Phospho-alpha-D-ribose 1-diphosphate in the cytosol. Phosphoribosylpyrophosphate Synthetase (EC 2.7.6.1), encoded by (SPC_RS09725 or WP_001518537.1) or WP_000226842.1.
- ATP + D-ribose -> ADP + proton + alpha-D-Ribose 5-phosphate in the cytosol. Ribokinase (EC 2.7.1.15), encoded by SPC_RS19700 or WP_000844738.1 or WP_000350272.1 or WP_000817628.1 or WP_015899461.1 or SPC_RS18240 or SPC_RS19230.
- ATP + D-ribulose -> ADP + proton + D-ribulose 5-phosphate(2-) in the cytosol. D-Ribulokinase (EC 2.7.1.47), encoded by WP_001182162.1 or SPC_RS07790.
- ATP + L-Ribulose -> ADP + proton + L-Ribulose 5-phosphate in the cytosol. L-ribulokinase (L-ribulose) (EC 2.7.1.16), no gene assigned.
- ATP + D-xylulose -> ADP + proton + D-xylulose 5-phosphate(2-) in the cytosol. Xylulokinase (EC 2.7.1.17), encoded by SPC_RS18570.